One subsystem of Pichia pastoris (Schwebus/DTU_Biobuilders_2021), a genome-scale metabolic model of Komagataella pastoris: 17 reactions and 6 genes.

1. 3-Docosanoyl-CoA reductase
   H+_H + NADPH_C21H30N7O17P3 + 3-Tetracosanoyl-CoA → NADP+_C21H29N7O17P3 + 3-Hydroxytetracosanoyl-CoA  (cytosol)

2. 3-Hydroxydocosanoyl-CoA dehydrogenase
   3-Hydroxytetracosanoyl-CoA → H2O_H2O + (2E)-Tetracosanoyl-CoA  (cytosol)
   Genes: PAS_chr3_0222

3. (2E)-Docosanoyl-CoA reductase
   H+_H + NADPH_C21H30N7O17P3 + (2E)-Tetracosanoyl-CoA → NADP+_C21H29N7O17P3 + Tetracosanoyl-CoA_C45H82N7O17P3S  (cytosol)
   Genes: PAS_chr4_0780

4. Eicosanoyl-CoA:malonyl-CoA C-acyltransferase
   Malonyl-CoA_C24H38N7O19P3S + Tetracosanoyl-CoA_C45H82N7O17P3S → CoA_C21H36N7O16P3S + CO2_CO2 + 3-Hexacosanoyl-CoA  (cytosol)
   Genes: PAS_chr3_0602 or PAS_chr3_0236 or PAS_chr3_1250

5. Stearoyl-CoA hydrolase
   ATP_C10H16N5O13P3 + CoA_C21H36N7O16P3S + Octadecanoic acid_C18H36O2 → Diphosphate_P2H4O7 + AMP_C10H14N5O7P + Stearoyl-CoA_C39H70N7O17P3S  (cytosol)
   Genes: PAS_chr2-1_0545

6. Stearoyl-CoA:malonyl-CoA C-acyltransferase
   Malonyl-CoA_C24H38N7O19P3S + Stearoyl-CoA_C39H70N7O17P3S → CoA_C21H36N7O16P3S + CO2_CO2 + 3-Eicosanoyl-CoA  (cytosol)
   Genes: PAS_chr3_0602 or PAS_chr3_0236 or PAS_chr3_1250

7. 3-Eicosanoyl-CoA reductase
   H+_H + NADPH_C21H30N7O17P3 + 3-Eicosanoyl-CoA → NADP+_C21H29N7O17P3 + 3-Hydroxyeicosanoyl-CoA  (cytosol)

8. 3-Hydroxyeicosanoyl-CoA dehydrogenase
   3-Hydroxyeicosanoyl-CoA → H2O_H2O + (2E)-Eicosanoyl-CoA  (cytosol)
   Genes: PAS_chr3_0222

9. (2E)-Eicosanoyl-CoA reductase
   H+_H + NADPH_C21H30N7O17P3 + (2E)-Eicosanoyl-CoA → NADP+_C21H29N7O17P3 + Eicosanoyl-CoA_C41H74N7O17P3S  (cytosol)
   Genes: PAS_chr4_0780

10. Eicosanoyl-CoA:malonyl-CoA C-acyltransferase
   Malonyl-CoA_C24H38N7O19P3S + Eicosanoyl-CoA_C41H74N7O17P3S → CoA_C21H36N7O16P3S + CO2_CO2 + 3-Docosanoyl-CoA  (cytosol)
   Genes: PAS_chr3_0602 or PAS_chr3_0236 or PAS_chr3_1250

11. 3-Docosanoyl-CoA reductase
   H+_H + NADPH_C21H30N7O17P3 + 3-Docosanoyl-CoA → NADP+_C21H29N7O17P3 + 3-Hydroxydocosanoyl-CoA  (cytosol)

12. 3-Hydroxydocosanoyl-CoA dehydrogenase
   3-Hydroxydocosanoyl-CoA → H2O_H2O + (2E)-Docosanoyl-CoA  (cytosol)
   Genes: PAS_chr3_0222

13. (2E)-Docosanoyl-CoA reductase
   H+_H + NADPH_C21H30N7O17P3 + (2E)-Docosanoyl-CoA → NADP+_C21H29N7O17P3 + Docosanoyl-CoA_C43H78N7O17P3S  (cytosol)
   Genes: PAS_chr4_0780

14. Eicosanoyl-CoA:malonyl-CoA C-acyltransferase
   Malonyl-CoA_C24H38N7O19P3S + Docosanoyl-CoA_C43H78N7O17P3S → CoA_C21H36N7O16P3S + CO2_CO2 + 3-Tetracosanoyl-CoA  (cytosol)
   Genes: PAS_chr3_0602 or PAS_chr3_0236 or PAS_chr3_1250

15. 3-Docosanoyl-CoA reductase
   H+_H + NADPH_C21H30N7O17P3 + 3-Hexacosanoyl-CoA → NADP+_C21H29N7O17P3 + 3-Hydroxyhexacosanoyl-CoA  (cytosol)

16. 3-Hydroxydocosanoyl-CoA dehydrogenase
   3-Hydroxyhexacosanoyl-CoA → H2O_H2O + (2E)-Hexacosanoyl-CoA  (cytosol)
   Genes: PAS_chr3_0222

17. (2E)-Docosanoyl-CoA reductase
   H+_H + NADPH_C21H30N7O17P3 + (2E)-Hexacosanoyl-CoA → NADP+_C21H29N7O17P3 + Hexacosanoyl-CoA  (cytosol)
   Genes: PAS_chr4_0780

Subsystem: Biosynthesis of very long fatty acids